Fatty acid biosynthesis in Pseudomonas putida KT2440
Subsystem of Pseudomonas putida KT2440 SEED model (ModelSEED/ProjectNotebooks), a genome-scale metabolic model of Pseudomonas putida KT2440. It holds 21 reactions and 11 genes.
The model file names no subsystems; reactions are grouped by the subsystem or pathway that their identifiers have in BiGG, VMH, KEGG or MetaCyc, so a group may be only a fragment of its pathway.

1. (3R)-3-Hydroxybutanoyl-[acyl-carrier-protein] hydro-lyase (rxn05333), EC 2.3.1.85
   (R)-3-Hydroxydecanoyl-[acyl-carrier protein] => H2O + (2E)-Decenoyl-[acp]  (cytosol)
   Genes: (peg.4121) or (peg.1589)

2. (3R)-3-Hydroxybutanoyl-[acyl-carrier-protein] hydro-lyase (rxn05331), EC 2.3.1.85
   D-3-Hydroxydodecanoyl-[acp] => H2O + (2E)-Dodecenoyl-[acp]  (cytosol)
   Genes: (peg.4121) or (peg.1589)

3. Dodecanoyl-[acyl-carrier protein]: malonyl-CoA (rxn05355), EC 1.3.1.10
   NADPH + H+ + (2E)-Dodecenoyl-[acp] => NADP + Dodecanoyl-ACP  (cytosol)
   Genes: unknown gene

4. dodecanoyl-[acyl-carrier-protein]:malonyl-[acyl-carrier-protein] (rxn05345), EC 2.3.1.41
   H+ + Dodecanoyl-ACP + Malonyl-acyl-carrierprotein- => CO2 + 3-oxotetradecanoyl-acp + ACP  (cytosol)
   Genes: (peg.1900) or (peg.4122)

5. (3R)-3-Hydroxytetradecanoyl-[acyl-carrier-protein]:NADP+ (rxn05342), EC 1.1.1.100
   NADP + HMA <=> NADPH + H+ + 3-oxotetradecanoyl-acp  (cytosol)
   Genes: peg.1898

6. acetyl-CoA:[acyl-carrier-protein] S-acetyltransferase (rxn05349), EC 2.3.1.38
   Acetyl-CoA + ACP <=> CoA + Acetyl-ACP  (cytosol)
   Genes: peg.4122

7. Acyl-[acyl-carrier-protein]:malonyl-[acyl-carrier-protein] (rxn05347), EC 2.3.1.41
   H+ + Malonyl-acyl-carrierprotein- + Acetyl-ACP => CO2 + Acetoacetyl-ACP + ACP  (cytosol)
   Genes: peg.4122

8. malonyl-ACP:[acyl-carrier-protein] transferase (rxn05465), EC 2.3.1.0
   Malonyl-CoA + ACP <=> CoA + Malonyl-acyl-carrierprotein-  (cytosol)
   Genes: peg.1897

9. Tetradecanoyl-[acyl-carrier protein]:malonyl-[acyl-carrier-protein] (rxn05344), EC 2.3.1.41
   H+ + Myristoyl-ACP + Malonyl-acyl-carrierprotein- => CO2 + 3-oxohexadecanoyl-acp + ACP  (cytosol)
   Genes: (peg.1900) or (peg.4122)

10. (3R)-3-Hydroxypalmitoyl-[acyl-carrier-protein]:NADP+ oxidoreductase (rxn05336), EC 1.1.1.100
   NADP + R-3-hydroxypalmitoyl-acyl-carrierprotein- <=> NADPH + H+ + 3-oxohexadecanoyl-acp  (cytosol)
   Genes: peg.1898

11. beta-ketoacyl-ACP synthase (2) (rxn08766), EC 2.3.1.180
   Acetyl-CoA + H+ + Malonyl-acyl-carrierprotein- => CoA + CO2 + Acetoacetyl-ACP  (cytosol)
   Genes: peg.4323

12. (3R)-3-Hydroxypalmitoyl-[acyl-carrier-protein] hydro-lyase (rxn05335), EC 2.3.1.85
   HMA => H2O + (2E)-Tetradecenoyl-[acp]  (cytosol)
   Genes: (peg.4121) or (peg.1589)

13. Tetradecanoyl-[acyl-carrier protein]:malonyl-CoA (rxn05351), EC 1.3.1.10
   NADPH + H+ + (2E)-Tetradecenoyl-[acp] => NADP + Myristoyl-ACP  (cytosol)
   Genes: unknown gene

14. (3R)-3-Hydroxypalmitoyl-[acyl-carrier-protein] hydro-lyase (rxn05332), EC 2.3.1.85
   R-3-hydroxypalmitoyl-acyl-carrierprotein- => H2O + (2E)-Hexadecenoyl-[acp]  (cytosol)
   Genes: (peg.4121) or (peg.1589)

15. (3R)-3-Hydroxybutanoyl-[acyl-carrier-protein] hydro-lyase (rxn05330), EC 2.3.1.85
   D-3-Hydroxyhexanoyl-[acp] => H2O + (2E)-Hexenoyl-[acp]  (cytosol)
   Genes: (peg.4121) or (peg.1589)

16. (3R)-3-Hydroxybutanoyl-[acyl-carrier-protein] hydro-lyase (rxn05334), EC 2.3.1.85
   (R)-3-Hydroxyoctanoyl-[acyl-carrier protein] => H2O + (2E)-Octenoyl-[acp]  (cytosol)
   Genes: (peg.4121) or (peg.1589)

17. (3R)-3-Hydroxydecanoyl-[acyl-carrier-protein]:NADP+ oxidoreductase (rxn05338), EC 1.1.1.100
   NADP + (R)-3-Hydroxydecanoyl-[acyl-carrier protein] <=> NADPH + H+ + 3-oxodecanoyl-acp  (cytosol)
   Genes: peg.1898

18. (3R)-3-Hydroxydodecanoyl-[acyl-carrier-protein]:NADP+ oxidoreductase (rxn05340), EC 1.1.1.100
   NADP + D-3-Hydroxydodecanoyl-[acp] <=> NADPH + H+ + 3-oxododecanoyl-acp  (cytosol)
   Genes: peg.1898

19. (3R)-3-Hydroxyhexanoyl-[acyl-carrier-protein]:NADP+ oxidoreductase (rxn05337), EC 1.1.1.100
   NADP + D-3-Hydroxyhexanoyl-[acp] <=> NADPH + H+ + 3-Oxohexanoyl-[acp]  (cytosol)
   Genes: peg.1898

20. (3R)-3-Hydroxyoctanoyl-[acyl-carrier-protein]:NADP+ oxidoreductase (rxn05341), EC 1.1.1.100
   NADP + (R)-3-Hydroxyoctanoyl-[acyl-carrier protein] <=> NADPH + H+ + 3-oxooctanoyl-acp  (cytosol)
   Genes: peg.1898

21. Acetyl-CoA:carbon-dioxide ligase (ADP-forming) (rxn00533), EC 6.4.1.2
   ATP + Acetyl-CoA + H2CO3 <=> ADP + Phosphate + H+ + Malonyl-CoA  (cytosol)
   Genes: peg.1594 and peg.552 and peg.551 and peg.1976

Genes: peg.4121, peg.1589, peg.1898, peg.1900, peg.4122, peg.1594, peg.552, peg.551, peg.1976, peg.4323, peg.1897